One subsystem of Path2Models BMID000000142452, a genome-scale metabolic model of Paenibacillus mucilaginosus K02: 3 reactions and 4 genes.
The model assigns no subsystems; reactions are grouped by the KEGG pathway of their KEGG reaction, so a group may be only a fragment of its pathway. Arrows are two-way because the pipeline did not curate directions.

- H(+) + beta-D-glucose 6-phosphate(2-) + ADP <=> ATP + D-glucopyranose in the intracellular. ATP:D-glucose 6-phosphotransferase (EC 2.7.1.1, 2.7.1.2), encoded by B2K_00960 or B2K_09240 or B2K_29685.
- 2 H(+) + flavin mononucleotide + NADPH <=> FMNH2 + NADP(+) in the intracellular. FMNH2:NADP+ oxidoreductase (EC 1.5.1.-, 1.5.1.29, 1.5.1.38, 1.5.1.39), encoded by B2K_17070.
- 2 H(+) + NADH(2-) + flavin mononucleotide <=> FMNH2 + NAD(+) in the intracellular. FMNH2:NAD+ oxidoreductase (EC 1.5.1.-, 1.5.1.29, 1.5.1.39, 1.5.1.41, 1.5.1.42), encoded by B2K_17070.

Subsystem: Butirosin and neomycin biosynthesis